(5Z)-dodecenoate biosynthesis I in Isoalcanivorax pacificus
Subsystem of Alcanivorax-pacificus (paromita98/RECONSTRUCTION-OF-GENOME-SCALE-METABOLIC-MODEL), a genome-scale metabolic model of Isoalcanivorax pacificus. It holds 57 reactions and 9 genes.

1. Dodecanoyl-[acyl-carrier protein]:malonyl-CoA C-acyltransferase(decarboxylating, oxoacyl- and enoyl-reducing), EC 2.3.1.86
   H+ + NADH + (2E)-Dodecenoyl-[acp] -> NAD + Dodecanoyl-ACP  (cytosol)
   Genes: NZ_CP004387_1_1498145_1499656 or NZ_CP004387_1_2188191_2188967 or NZ_CP004387_1_2578796_2577306 or NZ_CP004387_1_4140380_4138749
   KEGG R04724; MetaNetX MNXR109080

2. dodecanoyl-[acyl-carrier-protein]:malonyl-[acyl-carrier-protein] C-acyltransferase (decarboxylating), EC 2.3.1.86
   H+ + Dodecanoyl-ACP + Malonyl-acyl-carrierprotein- -> CO2 + 3-oxotetradecanoyl-acp + ACP  (cytosol)
   Genes: NZ_CP004387_1_1498145_1499656 or NZ_CP004387_1_1880070_1881305 or NZ_CP004387_1_2578796_2577306 or NZ_CP004387_1_2795694_2796902 or NZ_CP004387_1_4140380_4138749
   KEGG R04726; MetaNetX MNXR109082

3. (3R)-3-Hydroxytetradecanoyl-[acyl-carrier-protein]:NADP+ oxidoreductase, EC 2.3.1.86
   NADP + HMA <-> H+ + NADPH + 3-oxotetradecanoyl-acp  (cytosol)
   Genes: NZ_CP004387_1_1498145_1499656 or NZ_CP004387_1_1878722_1879459 or NZ_CP004387_1_2578796_2577306 or NZ_CP004387_1_4140380_4138749
   KEGG R04566; MetaNetX MNXR94944

4. (3R)-3-Hydroxybutanoyl-[acyl-carrier-protein] hydro-lyase, EC 4.2.1.59, 4.2.1.58, 4.2.1.60, 4.2.1.61
   (R)-3-Hydroxybutanoyl-[acyl-carrier protein] -> H2O + But-2-enoyl-[acyl-carrier protein]  (cytosol)
   Genes: NZ_CP004387_1_2736362_2735931 or NZ_CP004387_1_2795094_2795603
   KEGG R04428; MetaNetX MNXR94886

5. Butyryl-[acyl-carrier protein]:malonyl-CoA C-acyltransferase(decarboxylating, oxoacyl- and enoyl-reducing), EC 2.3.1.86
   H+ + NADH + But-2-enoyl-[acyl-carrier protein] -> NAD + Butyryl-ACP  (cytosol)
   Genes: NZ_CP004387_1_1498145_1499656 or NZ_CP004387_1_2188191_2188967 or NZ_CP004387_1_2578796_2577306 or NZ_CP004387_1_4140380_4138749
   KEGG R04429; MetaNetX MNXR108883

6. butyryl-[acyl-carrier protein]:malonyl-[acyl-carrier-protein] C-acyltransferase (decarboxylating), EC 2.3.1.86
   H+ + Butyryl-ACP + Malonyl-acyl-carrierprotein- -> CO2 + 3-Oxohexanoyl-[acp] + ACP  (cytosol)
   Genes: NZ_CP004387_1_1498145_1499656 or NZ_CP004387_1_1880070_1881305 or NZ_CP004387_1_2578796_2577306 or NZ_CP004387_1_2795694_2796902 or NZ_CP004387_1_4140380_4138749
   KEGG R04952; MetaNetX MNXR109245

7. (3R)-3-Hydroxyhexanoyl-[acyl-carrier-protein]:NADP+ oxidoreductase, EC 2.3.1.86
   NADP + D-3-Hydroxyhexanoyl-[acp] <-> H+ + NADPH + 3-Oxohexanoyl-[acp]  (cytosol)
   Genes: NZ_CP004387_1_1498145_1499656 or NZ_CP004387_1_1878722_1879459 or NZ_CP004387_1_2578796_2577306 or NZ_CP004387_1_4140380_4138749
   KEGG R04953; MetaNetX MNXR94952

8. 3-hydroxyacyl-[acyl-carrier-protein] dehydratase (n-C4:0), EC 4.2.1.59, 4.2.1.58, 4.2.1.60, 4.2.1.61
   (R)-3-Hydroxyacyl-[acyl-carrier protein] <-> H2O + But-2-enoyl-[acyl-carrier protein]  (cytosol)
   Genes: NZ_CP004387_1_2736362_2735931 or NZ_CP004387_1_2795094_2795603

9. (3R)-3-Hydroxybutanoyl-[acyl-carrier-protein] hydro-lyase, EC 2.3.1.86
   D-3-Hydroxyhexanoyl-[acp] <-> H2O + (2E)-Hexenoyl-[acp]  (cytosol)
   Genes: NZ_CP004387_1_1498145_1499656 or NZ_CP004387_1_2578796_2577306 or NZ_CP004387_1_2736362_2735931 or NZ_CP004387_1_2795094_2795603 or NZ_CP004387_1_4140380_4138749
   KEGG R04954; MetaNetX MNXR94887

10. Hexanoyl-[acyl-carrier protein]:malonyl-CoA C-acyltransferase(decarboxylating, oxoacyl- and enoyl-reducing), EC 2.3.1.86
   H+ + NADH + (2E)-Hexenoyl-[acp] -> NAD + Hexanoyl-ACP  (cytosol)
   Genes: NZ_CP004387_1_1498145_1499656 or NZ_CP004387_1_2188191_2188967 or NZ_CP004387_1_2578796_2577306 or NZ_CP004387_1_4140380_4138749
   KEGG R04955; MetaNetX MNXR109246

11. hexanoyl-[acyl-carrier protein]:malonyl-[acyl-carrier-protein] C-acyltransferase (decarboxylating), EC 2.3.1.86
   H+ + Hexanoyl-ACP + Malonyl-acyl-carrierprotein- -> CO2 + 3-oxooctanoyl-acp + ACP  (cytosol)
   Genes: NZ_CP004387_1_1498145_1499656 or NZ_CP004387_1_1880070_1881305 or NZ_CP004387_1_2578796_2577306 or NZ_CP004387_1_2795694_2796902 or NZ_CP004387_1_4140380_4138749
   KEGG R04957; MetaNetX MNXR109248

12. (3R)-3-Hydroxyoctanoyl-[acyl-carrier-protein]:NADP+ oxidoreductase, EC 2.3.1.86
   NADP + (R)-3-Hydroxyoctanoyl-[acyl-carrier protein] <-> H+ + NADPH + 3-oxooctanoyl-acp  (cytosol)
   Genes: NZ_CP004387_1_1498145_1499656 or NZ_CP004387_1_1878722_1879459 or NZ_CP004387_1_2578796_2577306 or NZ_CP004387_1_4140380_4138749
   KEGG R04536; MetaNetX MNXR94953

13. (3R)-3-Hydroxypalmitoyl-[acyl-carrier-protein] hydro-lyase, EC 2.3.1.86
   R-3-hydroxypalmitoyl-acyl-carrierprotein- <-> H2O + (2E)-Hexadecenoyl-[acp]  (cytosol)
   Genes: NZ_CP004387_1_1498145_1499656 or NZ_CP004387_1_2578796_2577306 or NZ_CP004387_1_2736362_2735931 or NZ_CP004387_1_2795094_2795603 or NZ_CP004387_1_4140380_4138749
   KEGG R04544; MetaNetX MNXR94881

14. Hexadecanoyl-[acyl-carrier protein]:malonyl-CoA C-acyltransferase(decarboxylating, oxoacyl- and enoyl-reducing), EC 2.3.1.86
   H+ + NADH + (2E)-Hexadecenoyl-[acp] -> NAD + hexadecanoyl-acp  (cytosol)
   Genes: NZ_CP004387_1_1498145_1499656 or NZ_CP004387_1_2188191_2188967 or NZ_CP004387_1_2578796_2577306 or NZ_CP004387_1_4140380_4138749
   KEGG R04969; MetaNetX MNXR109258

15. trans hexadecenoyl-[acp] reductase, EC 1.3.1.9
   H+ + NADH + (2E)-Hexadecenoyl-[acp] -> NAD + Palmitoyl-ACP  (cytosol)
   Genes: NZ_CP004387_1_2188191_2188967

16. 3-oxoacyl-[acyl-carrier-protein] synthase (n-C18:0), EC 2.3.1.179, 2.3.1.41
   H+ + Malonyl-acyl-carrierprotein- + Palmitoyl-ACP -> CO2 + ACP + 3-Oxooctadecanoyl-[acyl-carrier protein]  (cytosol)
   Genes: NZ_CP004387_1_1880070_1881305 or NZ_CP004387_1_2795694_2796902

17. 3-oxoacyl-[acyl-carrier-protein] reductase (n-C18:0), EC 1.1.1.100
   H+ + NADPH + 3-Oxooctadecanoyl-[acyl-carrier protein] <-> NADP + R-3-Hydroxyoctadecanoyl-acyl-carrierprotein-  (cytosol)
   Genes: NZ_CP004387_1_1878722_1879459

18. 3-hydroxyacyl-[acyl-carrier-protein] dehydratase (n-C18:0), EC 4.2.1.59, 4.2.1.58, 4.2.1.60, 4.2.1.61
   R-3-Hydroxyoctadecanoyl-acyl-carrierprotein- -> H2O + trans-octadec-2-enoyl-[acyl-carrier protein]  (cytosol)
   Genes: NZ_CP004387_1_2736362_2735931 or NZ_CP004387_1_2795094_2795603
   KEGG R07764; MetaNetX MNXR94883

19. (3R)-3-Hydroxybutanoyl-[acyl-carrier-protein] hydro-lyase, EC 2.3.1.86
   (R)-3-Hydroxyoctanoyl-[acyl-carrier protein] -> H2O + (2E)-Octenoyl-[acp]  (cytosol)
   Genes: NZ_CP004387_1_1498145_1499656 or NZ_CP004387_1_2578796_2577306 or NZ_CP004387_1_2736362_2735931 or NZ_CP004387_1_2795094_2795603 or NZ_CP004387_1_4140380_4138749
   KEGG R04537; MetaNetX MNXR94888

20. Octanoyl-[acyl-carrier protein]:malonyl-CoA C-acyltransferase(decarboxylating, oxoacyl- and enoyl-reducing), EC 2.3.1.86
   H+ + NADH + (2E)-Octenoyl-[acp] -> NAD + Octanoyl-ACP  (cytosol)
   Genes: NZ_CP004387_1_1498145_1499656 or NZ_CP004387_1_2188191_2188967 or NZ_CP004387_1_2578796_2577306 or NZ_CP004387_1_4140380_4138749
   KEGG R04958; MetaNetX MNXR109249

21. Octanoyl-[acyl-carrier protein]:malonyl-[acyl-carrier-protein] C-acyltransferase (decarboxylating), EC 2.3.1.86
   H+ + Octanoyl-ACP + Malonyl-acyl-carrierprotein- -> CO2 + 3-oxodecanoyl-acp + ACP  (cytosol)
   Genes: NZ_CP004387_1_1498145_1499656 or NZ_CP004387_1_1880070_1881305 or NZ_CP004387_1_2578796_2577306 or NZ_CP004387_1_2795694_2796902 or NZ_CP004387_1_4140380_4138749
   KEGG R04960; MetaNetX MNXR109251

22. (3R)-3-Hydroxydecanoyl-[acyl-carrier-protein]:NADP+ oxidoreductase, EC 2.3.1.86
   H+ + NADPH + 3-oxodecanoyl-acp -> NADP + (R)-3-Hydroxydecanoyl-[acyl-carrier protein]  (cytosol)
   Genes: NZ_CP004387_1_1498145_1499656 or NZ_CP004387_1_1878722_1879459 or NZ_CP004387_1_2578796_2577306 or NZ_CP004387_1_4140380_4138749
   KEGG R04534; MetaNetX MNXR94941

23. (3R)-3-Hydroxybutanoyl-[acyl-carrier-protein] hydro-lyase, EC 2.3.1.86
   (R)-3-Hydroxydecanoyl-[acyl-carrier protein] <-> H2O + (2E)-Decenoyl-[acp]  (cytosol)
   Genes: NZ_CP004387_1_1498145_1499656 or NZ_CP004387_1_2578796_2577306 or NZ_CP004387_1_2736362_2735931 or NZ_CP004387_1_2795094_2795603 or NZ_CP004387_1_4140380_4138749
   KEGG R04535; MetaNetX MNXR94876

24. Decanoyl-[acyl-carrier protein]:malonyl-CoA C-acyltransferase(decarboxylating, oxoacyl- and enoyl-reducing), EC 2.3.1.86
   H+ + NADH + (2E)-Decenoyl-[acp] -> NAD + Decanoyl-ACP  (cytosol)
   Genes: NZ_CP004387_1_1498145_1499656 or NZ_CP004387_1_2188191_2188967 or NZ_CP004387_1_2578796_2577306 or NZ_CP004387_1_4140380_4138749
   KEGG R04961; MetaNetX MNXR109252

25. Decanoyl-[acyl-carrier protein]:malonyl-[acyl-carrier-protein] C-acyltransferase (decarboxylating), EC 2.3.1.86
   H+ + Decanoyl-ACP + Malonyl-acyl-carrierprotein- -> CO2 + 3-oxododecanoyl-acp + ACP  (cytosol)
   Genes: NZ_CP004387_1_1498145_1499656 or NZ_CP004387_1_1880070_1881305 or NZ_CP004387_1_2578796_2577306 or NZ_CP004387_1_2795694_2796902 or NZ_CP004387_1_4140380_4138749
   KEGG R04963; MetaNetX MNXR109254

26. (3R)-3-Hydroxydodecanoyl-[acyl-carrier-protein]:NADP+ oxidoreductase, EC 2.3.1.86
   NADP + D-3-Hydroxydodecanoyl-[acp] <-> H+ + NADPH + 3-oxododecanoyl-acp  (cytosol)
   Genes: NZ_CP004387_1_1498145_1499656 or NZ_CP004387_1_1878722_1879459 or NZ_CP004387_1_2578796_2577306 or NZ_CP004387_1_4140380_4138749
   KEGG R04964; MetaNetX MNXR94942

27. (3R)-3-Hydroxypalmitoyl-[acyl-carrier-protein] hydro-lyase, EC 2.3.1.86
   HMA <-> H2O + (2E)-Tetradecenoyl-[acp]  (cytosol)
   Genes: NZ_CP004387_1_1498145_1499656 or NZ_CP004387_1_2578796_2577306 or NZ_CP004387_1_2736362_2735931 or NZ_CP004387_1_2795094_2795603 or NZ_CP004387_1_4140380_4138749
   KEGG R04568; MetaNetX MNXR94879

28. Tetradecanoyl-[acyl-carrier protein]:malonyl-CoA C-acyltransferase(decarboxylating, oxoacyl- and enoyl-reducing), EC 2.3.1.86
   H+ + NADH + (2E)-Tetradecenoyl-[acp] -> NAD + Myristoyl-ACP  (cytosol)
   Genes: NZ_CP004387_1_1498145_1499656 or NZ_CP004387_1_2188191_2188967 or NZ_CP004387_1_2578796_2577306 or NZ_CP004387_1_4140380_4138749
   KEGG R04966; MetaNetX MNXR109255

29. Tetradecanoyl-[acyl-carrier protein]:malonyl-[acyl-carrier-protein] C-acyltransferase (decarboxylating), EC 2.3.1.86
   H+ + Myristoyl-ACP + Malonyl-acyl-carrierprotein- -> CO2 + 3-oxohexadecanoyl-acp + ACP  (cytosol)
   Genes: NZ_CP004387_1_1498145_1499656 or NZ_CP004387_1_1880070_1881305 or NZ_CP004387_1_2578796_2577306 or NZ_CP004387_1_2795694_2796902 or NZ_CP004387_1_4140380_4138749
   KEGG R04968; MetaNetX MNXR109257

30. (3R)-3-Hydroxypalmitoyl-[acyl-carrier-protein]:NADP+ oxidoreductase, EC 2.3.1.86
   NADP + R-3-hydroxypalmitoyl-acyl-carrierprotein- <-> H+ + NADPH + 3-oxohexadecanoyl-acp  (cytosol)
   Genes: NZ_CP004387_1_1498145_1499656 or NZ_CP004387_1_1878722_1879459 or NZ_CP004387_1_2578796_2577306 or NZ_CP004387_1_4140380_4138749
   KEGG R04543; MetaNetX MNXR94946

31. (3R)-3-Hydroxybutanoyl-[acyl-carrier protein]:NADP+ oxidoreductase, EC 2.3.1.86
   NADP + (R)-3-Hydroxybutanoyl-[acyl-carrier protein] <-> H+ + NADPH + Acetoacetyl-ACP  (cytosol)
   Genes: NZ_CP004387_1_1498145_1499656 or NZ_CP004387_1_1878722_1879459 or NZ_CP004387_1_2578796_2577306 or NZ_CP004387_1_4140380_4138749
   KEGG R04533; MetaNetX MNXR94951

32. acyl-[acyl-carrier-protein]:NAD+ oxidoreductase, EC 1.3.1.9
   H+ + NADH + trans-2,3-Dehydroacyl-[acyl-carrier protein] -> NAD + Acyl-[acyl-carrier protein]  (cytosol)
   Genes: NZ_CP004387_1_2188191_2188967
   KEGG R01403; MetaNetX MNXR106970

33. (3R)-3-Hydroxypalmitoyl-[acyl-carrier protein] hydro-lyase, EC 4.2.1.59, 4.2.1.58, 4.2.1.60, 4.2.1.61
   R-3-hydroxypalmitoyl-acyl-carrierprotein- <-> H2O + 2-Hexadecenoyl-[acyl-carrier protein]  (cytosol)
   Genes: NZ_CP004387_1_2736362_2735931 or NZ_CP004387_1_2795094_2795603

34. rxn07579, EC 1.3.1.9
   H+ + NADH + (2E)-Octadecenoyl-[acp] -> NAD + Stearoyl-[acyl-carrier protein]  (cytosol)
   Genes: NZ_CP004387_1_2188191_2188967
   KEGG R07765; MetaNetX MNXR111353

35. 3-oxoacyl-[acyl-carrier-protein] synthase (n-C12:1), EC 2.3.1.179, 2.3.1.41
   H+ + Malonyl-acyl-carrierprotein- + cis-dec-3-enoyl-[acyl-carrier protein] -> CO2 + ACP + 3-oxo-cis-dodec-5-enoyl-[acyl-carrier protein]  (cytosol)
   Genes: NZ_CP004387_1_1880070_1881305 or NZ_CP004387_1_2795694_2796902

36. 3-oxoacyl-[acyl-carrier-protein] reductase (n-C12:1), EC 1.1.1.100
   H+ + NADPH + 3-oxo-cis-dodec-5-enoyl-[acyl-carrier protein] <-> NADP + (R)-3-hydroxy-cis-dodec-5-enoyl-[acyl-carrier protein]  (cytosol)
   Genes: NZ_CP004387_1_1878722_1879459

37. 3-hydroxyacyl-[acyl-carrier-protein] dehydratase (n-C12:1), EC 4.2.1.59, 4.2.1.58, 4.2.1.60, 4.2.1.61
   (R)-3-hydroxy-cis-dodec-5-enoyl-[acyl-carrier protein] -> H2O + trans-3-cis-5-dodecenoyl-[acyl-carrier protein]  (cytosol)
   Genes: NZ_CP004387_1_2736362_2735931 or NZ_CP004387_1_2795094_2795603

38. enoyl-[acyl-carrier-protein] reductase (NADH) (n-C12:1), EC 1.3.1.9
   H+ + NADH + trans-3-cis-5-dodecenoyl-[acyl-carrier protein] <-> NAD + cis-dodec-5-enoyl-[acyl-carrier protein]  (cytosol)
   Genes: NZ_CP004387_1_2188191_2188967

39. 3-oxoacyl-[acyl-carrier-protein] synthase (n-C14:1), EC 2.3.1.179, 2.3.1.41
   H+ + Malonyl-acyl-carrierprotein- + cis-dodec-5-enoyl-[acyl-carrier protein] -> CO2 + ACP + 3-oxo-cis-myristol-7-eoyl-[acyl-carrier protein]  (cytosol)
   Genes: NZ_CP004387_1_1880070_1881305 or NZ_CP004387_1_2795694_2796902

40. 3-oxoacyl-[acyl-carrier-protein] reductase (n-C14:1), EC 1.1.1.100
   H+ + NADPH + 3-oxo-cis-myristol-7-eoyl-[acyl-carrier protein] <-> NADP + (R)-3-hydroxy-cis-myristol-7-eoyl-[acyl-carrier protein]  (cytosol)
   Genes: NZ_CP004387_1_1878722_1879459

41. 3-hydroxyacyl-[acyl-carrier-protein] dehydratase (n-C14:1), EC 4.2.1.59, 4.2.1.58, 4.2.1.60, 4.2.1.61
   (R)-3-hydroxy-cis-myristol-7-eoyl-[acyl-carrier protein] -> H2O + trans-3-cis-7-myristoleoyl-[acyl-carrier protein]  (cytosol)
   Genes: NZ_CP004387_1_2736362_2735931 or NZ_CP004387_1_2795094_2795603

42. enoyl-[acyl-carrier-protein] reductase (NADH) (n-C14:1), EC 1.3.1.9
   H+ + NADH + trans-3-cis-7-myristoleoyl-[acyl-carrier protein] <-> NAD + Tetradecenoyl-ACP  (cytosol)
   Genes: NZ_CP004387_1_2188191_2188967

43. 3-oxoacyl-[acyl-carrier-protein] synthase (n-C16:1), EC 2.3.1.179, 2.3.1.41
   H+ + Malonyl-acyl-carrierprotein- + Tetradecenoyl-ACP -> CO2 + ACP + 3-oxo-cis-palm-9-eoyl-[acyl-carrier protein]  (cytosol)
   Genes: NZ_CP004387_1_1880070_1881305 or NZ_CP004387_1_2795694_2796902

44. 3-oxoacyl-[acyl-carrier-protein] reductase (n-C16:1), EC 1.1.1.100
   H+ + NADPH + 3-oxo-cis-palm-9-eoyl-[acyl-carrier protein] <-> NADP + (R)-3-hydroxy-cis-palm-9-eoyl-[acyl-carrier protein]  (cytosol)
   Genes: NZ_CP004387_1_1878722_1879459

45. 3-hydroxyacyl-[acyl-carrier-protein] dehydratase (n-C16:1), EC 4.2.1.59, 4.2.1.58, 4.2.1.60, 4.2.1.61
   (R)-3-hydroxy-cis-palm-9-eoyl-[acyl-carrier protein] -> H2O + trans-3-cis-9-palmitoleoyl-[acyl-carrier protein]  (cytosol)
   Genes: NZ_CP004387_1_2736362_2735931 or NZ_CP004387_1_2795094_2795603

46. enoyl-[acyl-carrier-protein] reductase (NADH) (n-C16:1), EC 1.3.1.9
   H+ + NADH + trans-3-cis-9-palmitoleoyl-[acyl-carrier protein] <-> NAD + Hexadecenoyl-ACP  (cytosol)
   Genes: NZ_CP004387_1_2188191_2188967

47. 3-oxoacyl-[acyl-carrier-protein] synthase (n-C18:1), EC 2.3.1.179, 2.3.1.41
   H+ + Malonyl-acyl-carrierprotein- + Hexadecenoyl-ACP -> CO2 + ACP + 3-oxo-cis-vacc-11-enoyl-[acyl-carrier protein]  (cytosol)
   Genes: NZ_CP004387_1_1880070_1881305 or NZ_CP004387_1_2795694_2796902

48. 3-oxoacyl-[acyl-carrier-protein] reductase (n-C18:1), EC 1.1.1.100
   H+ + NADPH + 3-oxo-cis-vacc-11-enoyl-[acyl-carrier protein] <-> NADP + (R)-3-hydroxy-cis-vacc-11-enoyl-[acyl-carrier protein]  (cytosol)
   Genes: NZ_CP004387_1_1878722_1879459

49. 3-hydroxyacyl-[acyl-carrier-protein] dehydratase (n-C18:1), EC 4.2.1.59, 4.2.1.58, 4.2.1.60, 4.2.1.61
   (R)-3-hydroxy-cis-vacc-11-enoyl-[acyl-carrier protein] -> H2O + trans-3-cis-11-vacceoyl-[acyl-carrier protein]  (cytosol)
   Genes: NZ_CP004387_1_2736362_2735931 or NZ_CP004387_1_2795094_2795603

50. enoyl-[acyl-carrier-protein] reductase (NADH) (n-C18:1), EC 1.3.1.9
   H+ + NADH + trans-3-cis-11-vacceoyl-[acyl-carrier protein] <-> NAD + Octadecenoyl-ACP  (cytosol)
   Genes: NZ_CP004387_1_2188191_2188967

51. b-ketoacyl synthetase (Iso-C14:0), EC 2.3.1.179, 2.3.1.41
   12 H+ + 8 NADPH + 4 Malonyl-acyl-carrierprotein- + Iso-C6:0 ACP -> 4 H2O + 4 CO2 + 8 NADP + 4 ACP + Iso-C14:0 ACP  (cytosol)
   Genes: NZ_CP004387_1_1880070_1881305 or NZ_CP004387_1_2795694_2796902

52. b-ketoacyl synthetase (Iso-C15:0), EC 2.3.1.179, 2.3.1.41
   12 H+ + 8 NADPH + 4 Malonyl-acyl-carrierprotein- + Iso-C7:0 ACP -> 4 H2O + 4 CO2 + 8 NADP + 4 ACP + iso-C15:0 ACP  (cytosol)
   Genes: NZ_CP004387_1_1880070_1881305 or NZ_CP004387_1_2795694_2796902

53. b-ketoacyl synthetase (C15:0), EC 2.3.1.179, 2.3.1.41
   15 H+ + 10 NADPH + 5 Malonyl-acyl-carrierprotein- + Fatty Acid (n-C5:0 ACP) -> 5 H2O + 5 CO2 + 10 NADP + 5 ACP + pentadecanoyl-ACP (n-C15:0ACP)  (cytosol)
   Genes: NZ_CP004387_1_1880070_1881305 or NZ_CP004387_1_2795694_2796902

54. b-ketoacyl synthetase (Iso-C16:0), EC 2.3.1.179, 2.3.1.41
   15 H+ + 10 NADPH + 5 Malonyl-acyl-carrierprotein- + Iso-C6:0 ACP -> 5 H2O + 5 CO2 + 10 NADP + 5 ACP + Iso-C16:0 ACP  (cytosol)
   Genes: NZ_CP004387_1_1880070_1881305 or NZ_CP004387_1_2795694_2796902

55. b-ketoacyl synthetase (C17:0), EC 2.3.1.179, 2.3.1.41
   18 H+ + 12 NADPH + 6 Malonyl-acyl-carrierprotein- + Fatty Acid (n-C5:0 ACP) -> 6 H2O + 6 CO2 + 12 NADP + 6 ACP + heptadecanoyl-ACP (n-C17:0ACP)  (cytosol)
   Genes: NZ_CP004387_1_1880070_1881305 or NZ_CP004387_1_2795694_2796902

56. MALONYL-ACPDECARBOX-RXN, EC 2.3.1.179, 2.3.1.41
   H+ + Malonyl-acyl-carrierprotein- -> CO2 + Acetyl-ACP  (cytosol)
   Genes: NZ_CP004387_1_1880070_1881305 or NZ_CP004387_1_2795694_2796902

57. Acyl-[acyl-carrier-protein]:malonyl-[acyl-carrier-protein] C-acyltransferase (decarboxylating), EC 2.3.1.86
   H+ + Malonyl-acyl-carrierprotein- + Acetyl-ACP -> CO2 + Acetoacetyl-ACP + ACP  (cytosol)
   Genes: NZ_CP004387_1_1498145_1499656 or NZ_CP004387_1_1880070_1881305 or NZ_CP004387_1_2578796_2577306 or NZ_CP004387_1_2795694_2796902 or NZ_CP004387_1_4140380_4138749
   KEGG R04355; MetaNetX MNXR100912

Genes: NZ_CP004387_1_1498145_1499656, NZ_CP004387_1_2188191_2188967, NZ_CP004387_1_2578796_2577306, NZ_CP004387_1_4140380_4138749, NZ_CP004387_1_2736362_2735931, NZ_CP004387_1_2795094_2795603, NZ_CP004387_1_1878722_1879459, NZ_CP004387_1_1880070_1881305, NZ_CP004387_1_2795694_2796902